585529.3 (emmamglass/ProbioticsAndWomensHealth): Streptomycin biosynthesis
Organism: Corynebacterium genitalium ATCC 33030
5 reactions and 10 genes.
The model file names no subsystems; reactions are grouped by the subsystem or pathway that their identifiers have in BiGG, VMH, KEGG or MetaCyc, so a group may be only a fragment of its pathway.
Gene identifiers with a prefix, such as aos:AXE84_07825, appear to be sequence matches in KEGG and can belong to other species.

- dTDP-4-oxo-L-rhamnose + NADPH + H+ <=> dTDP-rhamnose + NADP in the cytosol. Dtdp-4-Dehydrorhamnose Reductase (EC 1.1.1.133), encoded by aos:AXE84_07825.
- D-Glucose + ATP <=> D-glucose-6-phosphate + ADP + H+ in the cytosol. Hexokinase (EC 2.7.1.1, 2.7.1.2), encoded by deu:DBW_2542 or csan:E3227_07475.
- Glucose-1-phosphate + TTP <=> PPi + dTDPglucose in the cytosol. Dttp:Alpha-D-Glucose-1-Phosphate Thymidylyltransferase (EC 2.7.7.24), encoded by cii:CIMIT_01150 or xyl:ET495_09035.
- dTDPglucose => dTDP-4-oxo-6-deoxy-D-glucose + H2O in the cytosol. Dtdp-Glucose 4,6-Dehydratase (EC 4.2.1.46), encoded by mthn:4412656_00995 or cted:CTEST_01405 or hma:rrnAC2178.
- Inositol 3-phosphate + H2O => Phosphate + L-Inositol in the cytosol. Myo-Inositol-1(Or 4)-Monophosphatase (EC 3.1.3.25), encoded by csan:E3227_07805 or csan:E3227_08575.